Metabolic pathways - Pullulanibacillus sp. KACC 23026 (part 5 of 7)
KEGG pathway puk01100
Organism: Pullulanibacillus sp. KACC 23026 (Prokaryotes > Bacteria > Bacilli > Pullulanibacillus)
Projected from a reference pathway through KEGG orthologs, so not all of it need apply to this organism.

Further reactions:
  3-Oxopropanoate <=> Acetyl-CoA. 3-Oxopropanoate + CoA + NADP+ <=> Acetyl-CoA + CO2 + NADPH + H+ (R00706, EC 1.2.1.18). Catalysed by malonate-semialdehyde dehydrogenase (acetylating) / methylmalonate-semialdehyde dehydrogenase: PU629_11190.
  O-Phospho-L-homoserine <=> L-Threonine. O-Phospho-L-homoserine + H2O <=> L-Threonine + Orthophosphate (R01466, EC 4.2.3.1). Catalysed by threonine synthase: thrC (PU629_11610).
  Cyclohexane-1-carboxylate <=> Cyclohexane-1-carbonyl-CoA. Cyclohexane-1-carboxylate + CoA + ATP <=> Cyclohexane-1-carbonyl-CoA + AMP + Diphosphate (R05620, EC 6.2.1.-). Catalysed by cyclohexanecarboxylate-CoA ligase: PU629_11150.
  2-Hydroxycyclohexane-1-carbonyl-CoA <=> 2-Oxocyclohexane-1-carbonyl-CoA. 2-Hydroxycyclohexane-1-carbonyl-CoA + NAD+ <=> 2-Oxocyclohexane-1-carbonyl-CoA + NADH + H+ (R05582, EC 1.1.1.-). Catalysed by 2-hydroxycyclohexanecarboxyl-CoA dehydrogenase: fabG (PU629_03350).
  Ascorbate <=> L-Ascorbate 6-phosphate. Protein N(pi)-phospho-L-histidine + Ascorbate <=> Protein histidine + L-Ascorbate 6-phosphate (R07671, EC 2.7.1.194). Catalysed by ascorbate PTS system EIIB component: PU629_19295; ascorbate PTS system EIIC component: PU629_19290.
  L-Xylulose 5-phosphate <=> L-Ribulose 5-phosphate. L-Ribulose 5-phosphate <=> L-Xylulose 5-phosphate (R03244, EC 5.1.3.22). Catalysed by L-ribulose-5-phosphate 3-epimerase: PU629_13125.
  L-Ribulose 5-phosphate <=> D-Xylulose 5-phosphate (R05850, EC 5.1.3.4). Catalysed by L-ribulose-5-phosphate 4-epimerase: PU629_13530.
  Acetoacetate <=> (R)-3-Hydroxybutanoate. (R)-3-Hydroxybutanoate + NAD+ <=> Acetoacetate + NADH + H+ (R01361, EC 1.1.1.30). Catalysed by 3-hydroxybutyrate dehydrogenase: PU629_19795.
  3-Aminopropanal <=> beta-Alanine. 3-Aminopropanal + NAD+ + H2O <=> beta-Alanine + NADH + H+ (R00904, EC 1.2.1.3). Catalysed by aldehyde dehydrogenase (NAD+): PU629_00945, PU629_01960.
  Decaprenol phosphate + UDP-N-acetyl-D-glucosamine <=> GlcNAc-pyrophosphoryldecaprenol. UDP-N-acetyl-D-glucosamine + Decaprenol phosphate <=> UMP + GlcNAc-pyrophosphoryldecaprenol (R12075, EC 2.7.8.35). Catalysed by UDP-GlcNAc:undecaprenyl-phosphate/decaprenyl-phosphate GlcNAc-1-phosphate transferase: PU629_04260.
  S-Adenosyl-L-methionine <=> S-Adenosyl-L-homocysteine. S-Adenosyl-L-methionine + DNA cytosine <=> S-Adenosyl-L-homocysteine + 5-Methylcytosine in DNA (R04858, EC 2.1.1.37). Catalysed by DNA (cytosine-5)-methyltransferase 1: PU629_06295, PU629_13305.
  1D-myo-Inositol 3-phosphate <=> myo-Inositol. 1D-myo-Inositol 3-phosphate + H2O <=> myo-Inositol + Orthophosphate (R01187, EC 3.1.3.25). Catalysed by myo-inositol-1(or 4)-monophosphatase: PU629_16430.
  N4-Acetylaminobutanal <=> 4-Acetamidobutanoate. N4-Acetylaminobutanal + NAD+ + H2O <=> 4-Acetamidobutanoate + NADH + H+ (R05050, EC 1.2.1.3). Catalysed by aldehyde dehydrogenase (NAD+): PU629_00945, PU629_01960.
  1-Acyl-sn-glycerol 3-phosphate <=> Phosphatidate. Phosphatidate + CoA <=> 1-Acyl-sn-glycerol 3-phosphate + Acyl-CoA (R02241, EC 2.3.1.51). Catalysed by 1-acyl-sn-glycerol-3-phosphate acyltransferase: PU629_14620.
  [Lipoyl-carrier protein E2]-N6-octanoyl-L-lysine <=> Enzyme N6-(dihydrolipoyl)lysine. [Lipoyl-carrier protein E2]-N6-octanoyl-L-lysine + [Fe-S] cluster scaffold protein carrying a [4Fe-4S]2+ cluster + 2 S-Adenosyl-L-methionine + 2 Reduced [2Fe-2S] ferredoxin + 8 H+ <=> Enzyme N6-(dihydrolipoyl)lysine + [Fe-S] cluster scaffold protein + 2 Hydrogen sulfide + 4 Fe2+ + 2 L-Methionine + 2 5'-Deoxyadenosine + 2 Oxidized [2Fe-2S] ferredoxin (R12423, EC 2.8.1.8). Catalysed by lipoyl synthase: lipA.
  2,5-Dioxopentanoate <=> 2-Oxoglutarate. 2,5-Dioxopentanoate + NADP+ + H2O <=> 2-Oxoglutarate + NADPH + H+ (R00264, EC 1.2.1.3). Catalysed by aldehyde dehydrogenase (NAD+): PU629_00945, PU629_01960.
  1,6-Anhydro-N-acetyl-beta-muramate <=> N-Acetylmuramic acid 6-phosphate. ATP + 1,6-Anhydro-N-acetyl-beta-muramate + H2O <=> ADP + N-Acetylmuramic acid 6-phosphate (R12755, EC 2.7.1.170). Catalysed by anhydro-N-acetylmuramic acid kinase: anmK (PU629_10495).
  alpha-D-Glucose 6-phosphate <=> D-Glucose 1-phosphate. D-Glucose 1-phosphate <=> alpha-D-Glucose 6-phosphate (R00959, EC 5.4.2.2). Catalysed by phosphoglucomutase: PU629_18835.
  Phosphatidate <=> CDP-diacylglycerol. CTP + Phosphatidate <=> Diphosphate + CDP-diacylglycerol (R01799, EC 2.7.7.41). Catalysed by phosphatidate cytidylyltransferase: PU629_15705.
  L-Arogenate <=> L-Phenylalanine. L-Arogenate <=> L-Phenylalanine + H2O + CO2 (R00691, EC 4.2.1.51). Catalysed by prephenate dehydratase: pheA.
  L-Glutamate 5-semialdehyde <=> L-Glutamate. L-Glutamate 5-semialdehyde + NADP+ + H2O <=> L-Glutamate + NADPH + H+ (R13148, EC 1.2.1.88). Catalysed by 1-pyrroline-5-carboxylate dehydrogenase: pruA (PU629_00955).
  UDP-glucose <=> UDP-6-sulfoquinovose. UDP-glucose + Sulfite <=> UDP-6-sulfoquinovose + H2O (R05775, EC 3.13.1.1). Catalysed by UDP-sulfoquinovose synthase: PU629_18455.
  D-Glucose 1-phosphate <=> D-Glucose 6-phosphate (R08639, EC 5.4.2.2). Catalysed by phosphoglucomutase: PU629_18835.
  UDP-N-acetyl-alpha-D-glucosamine <=> UDP-N-acetyl-D-mannosamine (R00420, EC 5.1.3.14). Catalysed by UDP-N-acetylglucosamine 2-epimerase (non-hydrolysing): wecB (PU629_02260).
  Hexadecanoic acid <=> Palmitoyl-CoA. ATP + Hexadecanoic acid + CoA <=> AMP + Palmitoyl-CoA + Diphosphate (R01280, EC 6.2.1.3). Catalysed by long-chain-fatty-acid---CoA ligase: PU629_06100, PU629_10080, PU629_18260.
  D-Ribose 5-phosphate <=> 5-Phospho-alpha-D-ribose 1-diphosphate. ATP + D-Ribose 5-phosphate <=> AMP + 5-Phospho-alpha-D-ribose 1-diphosphate (R01049, EC 2.7.6.1). Catalysed by ribose-phosphate pyrophosphokinase: PU629_13235, PU629_22145.
  D-Ribose 5-phosphate + D-Glyceraldehyde 3-phosphate + L-Glutamine <=> Pyridoxal phosphate. D-Ribose 5-phosphate + D-Glyceraldehyde 3-phosphate + L-Glutamine <=> Pyridoxal phosphate + L-Glutamate + 3 H2O + Orthophosphate (R10089, EC 4.3.3.6). Catalysed by pyridoxal 5'-phosphate synthase pdxS subunit: pdxS (PU629_22400); pyridoxal 5'-phosphate synthase pdxT subunit: pdxT (PU629_22395).
  2-Oxoadipate <=> Glutaryl-CoA. 2-Oxoadipate + CoA + NAD+ <=> Glutaryl-CoA + CO2 + NADH + H+ (R01933, EC 1.2.1.-). Catalysed by dihydrolipoyl dehydrogenase: lpdA; 2-oxoglutarate dehydrogenase E2 component (dihydrolipoamide succinyltransferase): odhB.
  Malonyl-[acyl-carrier protein] + Hexadecanoyl-[acp] <=> 3-Oxostearoyl-[acp]. Hexadecanoyl-[acp] + Malonyl-[acyl-carrier protein] <=> 3-Oxostearoyl-[acp] + Acyl-carrier protein + CO2 (R07762, EC 2.3.1.179). Catalysed by 3-oxoacyl-[acyl-carrier-protein] synthase II: PU629_12470, fabF.
  3-Oxostearoyl-[acp] <=> (3R)-3-Hydroxyoctadecanoyl-[acyl-carrier protein]. 3-Oxostearoyl-[acp] + NADPH + H+ <=> (3R)-3-Hydroxyoctadecanoyl-[acyl-carrier protein] + NADP+ (R07763, EC 1.1.1.100). Catalysed by 3-oxoacyl-[acyl-carrier protein] reductase: PU629_02595, PU629_05830, PU629_09885, PU629_11530, PU629_11660, PU629_15530, fabG.
  (3R)-3-Hydroxyoctadecanoyl-[acyl-carrier protein] <=> (2E)-Octadecenoyl-[acp]. (3R)-3-Hydroxyoctadecanoyl-[acyl-carrier protein] <=> (2E)-Octadecenoyl-[acp] + H2O (R07764, EC 2.3.1.-, 4.2.1.-). Catalysed by 3-hydroxyacyl-[acyl-carrier-protein] dehydratase: fabZ.
  (2E)-Octadecenoyl-[acp] <=> Octadecanoyl-[acyl-carrier protein]. (2E)-Octadecenoyl-[acp] + NADH + H+ <=> Octadecanoyl-[acyl-carrier protein] + NAD+ (R07765, EC 1.3.1.9). Catalysed by enoyl-[acyl-carrier protein] reductase I: fabI.
  Octanoic acid <=> [Lipoyl-carrier protein E2]-N6-octanoyl-L-lysine. ATP + Octanoic acid + Lipoyl-carrier protein E2 <=> [Lipoyl-carrier protein E2]-N6-octanoyl-L-lysine + AMP + Diphosphate (R12429, EC 6.3.1.20). Catalysed by lipoate---protein ligase: PU629_04055, PU629_12590.
  Retinol <=> Retinal. Retinol + NAD+ <=> Retinal + NADH + H+ (R02124, EC 1.1.1.1). Catalysed by alcohol dehydrogenase: PU629_03415; S-(hydroxymethyl)glutathione dehydrogenase / alcohol dehydrogenase: PU629_02500.
  CoA <=> Acyl-carrier protein. CoA + Apo-[acyl-carrier protein] <=> Adenosine 3',5'-bisphosphate + Acyl-carrier protein (R01625, EC 2.7.8.7). Catalysed by holo-[acyl-carrier protein] synthase: acpS (PU629_20985).
  Acetoacetyl-CoA <=> Acetoacetate. ATP + Acetoacetate + CoA <=> AMP + Diphosphate + Acetoacetyl-CoA (R01357, EC 6.2.1.16). Catalysed by acetoacetyl-CoA synthetase: PU629_11650.
  Acetoacetyl-CoA <=> (S)-3-Hydroxybutanoyl-CoA. (S)-3-Hydroxybutanoyl-CoA + NADP+ <=> Acetoacetyl-CoA + NADPH + H+ (R01976, EC 1.1.1.157). Catalysed by 3-hydroxybutyryl-CoA dehydrogenase: PU629_01620.
  3-Oxopropanoate <=> beta-Alanine. beta-Alanine + 2-Oxoglutarate <=> 3-Oxopropanoate + L-Glutamate (R00908, EC 2.6.1.19). Catalysed by 4-aminobutyrate aminotransferase / (S)-3-amino-2-methylpropionate transaminase / 5-aminovalerate transaminase: gabT.
  Propanoyl-CoA <=> 2-Methylacetoacetyl-CoA. Propanoyl-CoA + Acetyl-CoA <=> CoA + 2-Methylacetoacetyl-CoA (R00927, EC 2.3.1.16). Catalysed by acetyl-CoA acyltransferase: PU629_05140.
  Propanoyl-CoA <=> Enzyme N6-(S-propyldihydrolipoyl)lysine. Propanoyl-CoA + Enzyme N6-(dihydrolipoyl)lysine <=> CoA + Enzyme N6-(S-propyldihydrolipoyl)lysine (R10998, EC 2.3.1.168). Catalysed by 2-oxoisovalerate dehydrogenase E2 component (dihydrolipoyl transacylase): PU629_08240.
  Fumarate <=> L-Aspartate. L-Aspartate <=> Fumarate + Ammonia (R00490, EC 4.3.1.1). Catalysed by aspartate ammonia-lyase: aspA (PU629_00445).
  L-Glutamate <=> L-Glutamine. L-Glutamine + H2O <=> L-Glutamate + Ammonia (R00256, EC 3.5.1.2, 6.3.5.5). Catalysed by carbamoyl-phosphate synthase large subunit: carB; carbamoyl-phosphate synthase small subunit: PU629_01535, PU629_16010; phosphoribosylformylglycinamidine synthase subunit PurQ / glutaminase: purQ.
  2-Oxoglutaramate <=> 2-Oxoglutarate. 2-Oxoglutaramate + H2O <=> 2-Oxoglutarate + Ammonia (R00269, EC 3.5.1.3). Catalysed by omega-amidase: PU629_20100.
  L-Glutamate <=> D-Glutamate (R00260, EC 5.1.1.3). Catalysed by glutamate racemase: murI (PU629_04080), racE (PU629_06175).
  2-Oxoglutarate <=> L-Glutamate. 2 L-Glutamate + NADP+ <=> L-Glutamine + 2-Oxoglutarate + NADPH + H+ (R00114, EC 1.4.1.13). Catalysed by glutamate synthase (NADPH) large chain: gltB; glutamate synthase (NADPH) small chain: PU629_05090.
  L-Glutamate <=> (S)-1-Pyrroline-5-carboxylate. (S)-1-Pyrroline-5-carboxylate + NAD+ + 2 H2O <=> L-Glutamate + NADH + H+ (R00707, EC 1.2.1.88). Catalysed by 1-pyrroline-5-carboxylate dehydrogenase: pruA.
  2-Oxoglutarate <=> L-Glutamate. L-Glutamate + NAD+ + H2O <=> 2-Oxoglutarate + Ammonia + NADH + H+ (R00243, EC 1.4.1.2). Catalysed by glutamate dehydrogenase: PU629_14655.
  Glyoxylate <=> Glycolate. Glycolate + NADP+ <=> Glyoxylate + NADPH + H+ (R00465, EC 1.1.1.79). Catalysed by glyoxylate/hydroxypyruvate/2-ketogluconate reductase: PU629_17070.
  L-erythro-4-Hydroxyglutamate <=> L-1-Pyrroline-3-hydroxy-5-carboxylate. L-1-Pyrroline-3-hydroxy-5-carboxylate + NAD+ + 2 H2O <=> L-erythro-4-Hydroxyglutamate + NADH + H+ (R04444, EC 1.2.1.88). Catalysed by 1-pyrroline-5-carboxylate dehydrogenase: pruA.
  L-erythro-4-Hydroxyglutamate <=> L-1-Pyrroline-3-hydroxy-5-carboxylate. L-1-Pyrroline-3-hydroxy-5-carboxylate + NADP+ + 2 H2O <=> L-erythro-4-Hydroxyglutamate + NADPH + H+ (R04445, EC 1.2.1.88). Catalysed by 1-pyrroline-5-carboxylate dehydrogenase: pruA.
  L-erythro-4-Hydroxyglutamate <=> L-4-Hydroxyglutamate semialdehyde. L-erythro-4-Hydroxyglutamate + NADH + H+ <=> L-4-Hydroxyglutamate semialdehyde + NAD+ + H2O (R05051, EC 1.2.1.88). Catalysed by 1-pyrroline-5-carboxylate dehydrogenase: pruA.
  (4R)-4-Hydroxy-2-oxoglutarate <=> L-erythro-4-Hydroxyglutamate. D-Aspartate + (4R)-4-Hydroxy-2-oxoglutarate <=> Oxaloacetate + L-erythro-4-Hydroxyglutamate (R05053, EC 2.6.1.21). Catalysed by D-alanine transaminase: dat (PU629_11860).
  Glycine <=> L-2-Amino-3-oxobutanoic acid. Acetyl-CoA + Glycine <=> CoA + L-2-Amino-3-oxobutanoic acid (R00371, EC 2.3.1.29). Catalysed by glycine C-acetyltransferase: PU629_01290.
  Glycine <=> L-Threonine. L-Threonine <=> Glycine + Acetaldehyde (R00751, EC 4.1.2.48). Catalysed by threonine aldolase: ltaE (PU629_05595).
  Acetate <=> Acetyl adenylate. ATP + Acetate <=> Diphosphate + Acetyl adenylate (R00316, EC 6.2.1.1). Catalysed by acetyl-CoA synthetase: acs, PU629_05800.
  Acetyl adenylate <=> Acetyl-CoA. Acetyl adenylate + CoA <=> AMP + Acetyl-CoA (R00236, EC 6.2.1.1). Catalysed by acetyl-CoA synthetase: acs, PU629_05800.
  Acetaldehyde <=> Acetate. Acetaldehyde + NAD+ + H2O <=> Acetate + NADH + H+ (R00710, EC 1.2.1.3). Catalysed by aldehyde dehydrogenase (NAD+): PU629_00945, PU629_01960.
  (S)-Lactate <=> Lactoyl-CoA. Lactoyl-CoA + Propanoate <=> (S)-Lactate + Propanoyl-CoA (R01449, EC 2.8.3.1). Catalysed by propionate CoA-transferase: PU629_03355, PU629_03370.
  Pyruvate <=> (R)-Lactate. (R)-Lactate + 2 Ferricytochrome c <=> Pyruvate + 2 Ferrocytochrome c + 2 H+ (R00197, EC 1.1.2.4). Catalysed by D-lactate dehydrogenase (cytochrome): PU629_17945.
  Pyruvate <=> Acetyl-CoA. Pyruvate + CoA + NAD+ <=> Acetyl-CoA + CO2 + NADH + H+ (R00209, EC 1.2.1.104). Catalysed by pyruvate dehydrogenase E1 component subunit alpha: pdhA (PU629_16630); pyruvate dehydrogenase E1 component subunit beta: PU629_16625; dihydrolipoyl dehydrogenase: lpdA; pyruvate dehydrogenase E2 component (dihydrolipoyllysine-residue acetyltransferase): PU629_11240, PU629_16620.
  Pyruvate <=> (S)-Lactate. (S)-Lactate + NAD+ <=> Pyruvate + NADH + H+ (R00703, EC 1.1.1.27). Catalysed by L-lactate dehydrogenase: PU629_10640.
  Pyruvate <=> L-Cysteine. L-Cysteine + H2O <=> Hydrogen sulfide + Pyruvate + Ammonia (R00782, EC 4.4.1.13). Catalysed by cysteine-S-conjugate beta-lyase: PU629_01160; cysteine-S-conjugate beta-lyase: PU629_21095.
  L-Cystine <=> Thiocysteine. L-Cystine + H2O <=> Pyruvate + Ammonia + Thiocysteine (R02408, EC 4.4.1.13). Catalysed by cysteine-S-conjugate beta-lyase: PU629_01160; cysteine-S-conjugate beta-lyase: PU629_21095.
  Pyruvate <=> D-Alanine. D-Alanine + 2-Oxoglutarate <=> Pyruvate + D-Glutamate (R01148, EC 2.6.1.21). Catalysed by D-alanine transaminase: dat.
  D-Alanine <=> D-Alanyl-D-alanine. ATP + 2 D-Alanine <=> ADP + Orthophosphate + D-Alanyl-D-alanine (R01150, EC 6.3.2.4). Catalysed by D-alanine-D-alanine ligase: PU629_14660.
  Pyruvate <=> D-Alanine. D-Amino acid + Pyruvate <=> 2-Oxo acid + D-Alanine (R01344, EC 2.6.1.21). Catalysed by D-alanine transaminase: dat.
  Pyruvate <=> Mercaptopyruvate. Mercaptopyruvate + Thioredoxin <=> Hydrogen sulfide + Pyruvate + Thioredoxin disulfide (R03105, EC 2.8.1.2). Catalysed by thiosulfate/3-mercaptopyruvate sulfurtransferase: PU629_17810.
  Pyruvate <=> Acetate. Pyruvate + Ubiquinone + H2O <=> Acetate + Ubiquinol + CO2 (R03145, EC 1.2.5.1). Catalysed by pyruvate dehydrogenase (quinone): poxB (PU629_11015).
  3-Sulfino-L-alanine <=> Sulfur dioxide. 3-Sulfino-L-alanine <=> L-Alanine + Sulfur dioxide (R00863, EC 4.1.1.12). Catalysed by aspartate 4-decarboxylase: aspD (PU629_10895).
  L-Cysteine + [Enzyme]-cysteine <=> [Enzyme]-S-sulfanylcysteine. [Enzyme]-cysteine + L-Cysteine <=> [Enzyme]-S-sulfanylcysteine + L-Alanine (R07460, EC 2.8.1.7). Catalysed by cysteine desulfurase: PU629_05785, PU629_06900, PU629_19935.
  Phosphoenolpyruvate <=> Pyruvate. Nucleoside triphosphate + Pyruvate <=> NDP + Phosphoenolpyruvate (R02320, EC 2.7.1.40). Catalysed by pyruvate kinase: pyk.
  Oxaloacetate <=> L-Aspartate. L-Aspartate + H2O + Oxygen <=> Oxaloacetate + Ammonia + Hydrogen peroxide (R00357, EC 1.4.3.16). Catalysed by L-aspartate oxidase: nadB.
  2-Oxoglutarate <=> Succinyl-CoA. 2-Oxoglutarate + CoA + NAD+ <=> Succinyl-CoA + CO2 + NADH + H+ (R08549, EC 1.2.1.105). Catalysed by 2-oxoglutarate dehydrogenase E1 component: PU629_07005; dihydrolipoyl dehydrogenase: lpdA; 2-oxoglutarate dehydrogenase E2 component (dihydrolipoamide succinyltransferase): odhB.
  D-Glutamate <=> D-Glutamine. D-Glutamine + H2O <=> D-Glutamate + Ammonia (R01579, EC 3.5.1.2). Catalysed by phosphoribosylformylglycinamidine synthase subunit PurQ / glutaminase: purQ.
  2-Methylpropanoyl-CoA <=> 2-Methylprop-2-enoyl-CoA. 2-Methylpropanoyl-CoA + Acceptor <=> 2-Methylprop-2-enoyl-CoA + Reduced acceptor (R02661, EC 1.3.8.1). Catalysed by butyryl-CoA dehydrogenase: PU629_01630.
  (S)-3-Hydroxyisobutyrate <=> (S)-Methylmalonate semialdehyde. (S)-3-Hydroxyisobutyrate + NAD+ <=> (S)-Methylmalonate semialdehyde + NADH + H+ (R05066, EC 1.1.1.31). Catalysed by 3-hydroxyisobutyrate dehydrogenase: PU629_01445, PU629_17160.
  (S)-Methylmalonate semialdehyde <=> Propanoyl-CoA. (S)-Methylmalonate semialdehyde + CoA + NAD+ <=> Propanoyl-CoA + CO2 + NADH + H+ (R00935, EC 1.2.1.27). Catalysed by malonate-semialdehyde dehydrogenase (acetylating) / methylmalonate-semialdehyde dehydrogenase: PU629_11190.
  (S)-Methylmalonate semialdehyde <=> Methylmalonate. (S)-Methylmalonate semialdehyde + NAD+ + H2O <=> Methylmalonate + NADH + H+ (R03869, EC 1.2.1.3). Catalysed by aldehyde dehydrogenase (NAD+): PU629_00945, PU629_01960.
  (S)-Methylmalonate semialdehyde <=> L-3-Aminoisobutanoate. L-3-Aminoisobutanoate + 2-Oxoglutarate <=> (S)-Methylmalonate semialdehyde + L-Glutamate (R04188, EC 2.6.1.22). Catalysed by 4-aminobutyrate aminotransferase / (S)-3-amino-2-methylpropionate transaminase / 5-aminovalerate transaminase: gabT.
  2-Methylpropanoyl-CoA <=> [Dihydrolipoyllysine-residue (2-methylpropanoyl)transferase] S-(2-methylpropanoyl)dihydrolipoyllysine. 2-Methylpropanoyl-CoA + Enzyme N6-(dihydrolipoyl)lysine <=> CoA + [Dihydrolipoyllysine-residue (2-methylpropanoyl)transferase] S-(2-methylpropanoyl)dihydrolipoyllysine (R02662, EC 2.3.1.168). Catalysed by 2-oxoisovalerate dehydrogenase E2 component (dihydrolipoyl transacylase): PU629_08240.
  D-Phenylalanine <=> Phenylpyruvate. D-Phenylalanine + 2-Oxoglutarate <=> Phenylpyruvate + D-Glutamate (R01582, EC 2.6.1.21). Catalysed by D-alanine transaminase: dat.
  2-Phenylacetamide <=> Phenylacetic acid. 2-Phenylacetamide + H2O <=> Phenylacetic acid + Ammonia (R02540, EC 3.5.1.4). Catalysed by amidase: PU629_01460, PU629_10370, PU629_10835, PU629_12630, PU629_12635.
  4-Hydroxyphenylacetate <=> 3,4-Dihydroxyphenylacetate. 4-Hydroxyphenylacetate + Oxygen + NADH + H+ <=> 3,4-Dihydroxyphenylacetate + NAD+ + H2O (R02698, EC 1.14.14.9). Catalysed by 4-hydroxyphenylacetate 3-monooxygenase: hpaB (PU629_11785).
  Mandelonitrile <=> Prunasin. Prunasin + H2O <=> Mandelonitrile + D-Glucose (R02558, EC 3.2.1.21). Catalysed by beta-glucosidase: PU629_04030.
  Prunasin <=> Amygdalin. Prunasin + D-Glucose <=> Amygdalin + H2O (R02985, EC 3.2.1.21). Catalysed by beta-glucosidase: PU629_04030.
  Isoquercitrin <=> Rutin. Rutin + H2O <=> Isoquercitrin + beta-L-Rhamnose (R13063, EC 3.2.1.40). Catalysed by alpha-L-rhamnosidase: PU629_12830.
  Quercetin <=> Isoquercitrin. Isoquercitrin + H2O <=> Quercetin + beta-D-Glucose (R13065, EC 3.2.1.21). Catalysed by beta-glucosidase: PU629_04030.
  Itaconate <=> Itaconyl-CoA. ATP + Itaconate + CoA <=> ADP + Orthophosphate + Itaconyl-CoA (R02404, EC 6.2.1.5). Catalysed by succinyl-CoA synthetase alpha subunit: sucD; succinyl-CoA synthetase beta subunit: sucC.
  Glycerone phosphate <=> Methylglyoxal. Glycerone phosphate <=> Methylglyoxal + Orthophosphate (R01016, EC 4.2.3.3). Catalysed by methylglyoxal synthase: PU629_14355.
  D-Ribulose 5-phosphate <=> D-Ribitol 5-phosphate. D-Ribitol 5-phosphate + NADP+ <=> D-Ribulose 5-phosphate + NADPH + H+ (R01525, EC 1.1.1.405). Catalysed by ribitol-5-phosphate 2-dehydrogenase (NADP+): PU629_01925.
  GTP <=> Guanosine 3'-diphosphate 5'-triphosphate. ATP + GTP <=> AMP + Guanosine 3'-diphosphate 5'-triphosphate (R00429, EC 2.7.6.5). Catalysed by GTP diphosphokinase / guanosine-3',5'-bis(diphosphate) 3'-diphosphatase: PU629_06860; GTP pyrophosphokinase: PU629_17535.
  Guanosine 3',5'-bis(diphosphate) <=> GDP. Guanosine 3',5'-bis(diphosphate) + H2O <=> GDP + Diphosphate (R00336, EC 3.1.7.2). Catalysed by GTP diphosphokinase / guanosine-3',5'-bis(diphosphate) 3'-diphosphatase: PU629_06860.
  GDP <=> GTP. GTP + Pyruvate <=> GDP + Phosphoenolpyruvate (R00430, EC 2.7.1.40). Catalysed by pyruvate kinase: pyk.
  3',5'-Cyclic GMP <=> GMP. 3',5'-Cyclic GMP + H2O <=> GMP (R01234, EC 3.1.4.17). Catalysed by 3',5'-cyclic-nucleotide phosphodiesterase: PU629_16805.
  Guanine <=> GMP. GMP + Diphosphate <=> Guanine + 5-Phospho-alpha-D-ribose 1-diphosphate (R01229, EC 2.4.2.22, 2.4.2.8). Catalysed by hypoxanthine phosphoribosyltransferase: hpt (PU629_22055); xanthine phosphoribosyltransferase: PU629_17460.
  Xanthine <=> Xanthosine 5'-phosphate. Xanthosine 5'-phosphate + Diphosphate <=> Xanthine + 5-Phospho-alpha-D-ribose 1-diphosphate (R02142, EC 2.4.2.22, 2.4.2.8). Catalysed by hypoxanthine phosphoribosyltransferase: hpt; xanthine phosphoribosyltransferase: PU629_17460.
  Xanthosine <=> Xanthine. Xanthosine + Orthophosphate <=> Xanthine + alpha-D-Ribose 1-phosphate (R02297, EC 2.4.2.1). Catalysed by purine-nucleoside phosphorylase: deoD.
  dGTP <=> dGMP. dGTP + H2O <=> dGMP + Diphosphate (R01855, EC 3.6.1.-). Catalysed by XTP/dITP diphosphohydrolase: PU629_06190.
  Deoxyguanosine <=> Guanine. Deoxyguanosine + Orthophosphate <=> Guanine + 2-Deoxy-D-ribose 1-phosphate (R01969, EC 2.4.2.1). Catalysed by purine-nucleoside phosphorylase: deoD.
  Dihydrofolate <=> Folate. Dihydrofolate + NAD+ <=> Folate + NADH + H+ (R02235, EC 1.5.1.3). Catalysed by dihydrofolate reductase: PU629_09425, PU629_11770.
  Folate <=> Tetrahydrofolate. Tetrahydrofolate + 2 NAD+ <=> Folate + 2 NADH + 2 H+ (R00937, EC 1.5.1.3). Catalysed by dihydrofolate reductase: PU629_09425, PU629_11770.
  Tetrahydrofolate <=> 10-Formyltetrahydrofolate. 10-Formyltetrahydrofolate + H2O <=> Formate + Tetrahydrofolate (R00944, EC 3.5.1.10). Catalysed by formyltetrahydrofolate deformylase: purU (PU629_11485).
  Folinic acid <=> 5,10-Methenyltetrahydrofolate. ATP + Folinic acid + H+ <=> ADP + Orthophosphate + 5,10-Methenyltetrahydrofolate (R02301, EC 6.3.3.2). Catalysed by 5-formyltetrahydrofolate cyclo-ligase: PU629_07900.
  Tetrahydrofolate <=> 10-Formyltetrahydrofolate. L-Methionyl-tRNA + 10-Formyltetrahydrofolate <=> Tetrahydrofolate + N-Formylmethionyl-tRNA (R03940, EC 2.1.2.9). Catalysed by methionyl-tRNA formyltransferase: fmt (PU629_15940).
  Tetrahydrofolate <=> 5,10-Methenyltetrahydrofolate. 5'-Phosphoribosylglycinamide + 5,10-Methenyltetrahydrofolate + H2O <=> 5'-Phosphoribosyl-N-formylglycinamide + Tetrahydrofolate (R04326, EC 2.1.2.2). Catalysed by phosphoribosylglycinamide formyltransferase 1: purN.
  Folate <=> Tetrahydrofolate. Tetrahydrofolate + 2 NADP+ <=> Folate + 2 NADPH + 2 H+ (R00940, EC 1.5.1.3). Catalysed by dihydrofolate reductase: PU629_09425, PU629_11770.
  Dihydrofolate <=> Folate. Dihydrofolate + NADP+ <=> Folate + NADPH + H+ (R02236, EC 1.5.1.3). Catalysed by dihydrofolate reductase: PU629_09425, PU629_11770.
  L-Methionine <=> Methanethiol. O-Acetyl-L-homoserine + Methanethiol <=> L-Methionine + Acetate (R00651, EC 2.5.1.49). Catalysed by O-acetylhomoserine (thiol)-lyase: PU629_11040.
  Thiosulfate <=> Sulfite. Thiosulfate + Cyanide ion <=> Sulfite + Thiocyanate (R01931, EC 2.8.1.1). Catalysed by thiosulfate/3-mercaptopyruvate sulfurtransferase: PU629_17810.
  Adenosine <=> Adenine. Adenosine + Orthophosphate <=> Adenine + alpha-D-Ribose 1-phosphate (R01561, EC 2.4.2.1). Catalysed by purine-nucleoside phosphorylase: deoD; purine-nucleoside/S-methyl-5'-thioadenosine phosphorylase / adenosine deaminase: pgeF.
  AMP <=> Adenine. AMP + Diphosphate <=> Adenine + 5-Phospho-alpha-D-ribose 1-diphosphate (R00190, EC 2.4.2.7). Catalysed by adenine phosphoribosyltransferase: PU629_06855.
  3',5'-Cyclic AMP <=> AMP. 3',5'-Cyclic AMP + H2O <=> AMP (R00191, EC 3.1.4.17). Catalysed by 3',5'-cyclic-nucleotide phosphodiesterase: PU629_16805.
  dATP <=> dADP. dATP + Pyruvate <=> dADP + Phosphoenolpyruvate (R01138, EC 2.7.1.40). Catalysed by pyruvate kinase: pyk.
  dADP <=> dAMP. ATP + dAMP <=> ADP + dADP (R01547, EC 2.7.4.3). Catalysed by adenylate kinase: PU629_21660.
  Deoxyadenosine <=> Adenine. Deoxyadenosine + Orthophosphate <=> Adenine + 2-Deoxy-D-ribose 1-phosphate (R02557, EC 2.4.2.1). Catalysed by purine-nucleoside phosphorylase: deoD.
  Methanesulfonic acid <=> Sulfite. Methanesulfonic acid + Reduced FMN + Oxygen <=> FMN + Sulfite + H2O + Formaldehyde (R10206, EC 1.14.14.34, 1.14.14.5). Catalysed by FMN reductase: PU629_00665.
  L-Methionine <=> L-Methionine S-oxide. L-Methionine + Thioredoxin disulfide + H2O <=> L-Methionine S-oxide + Thioredoxin (R02025, EC 1.8.4.14). Catalysed by L-methionine (R)-S-oxide reductase: PU629_05770.
  Cob(I)yrinate a,c diamide <=> Adenosyl cobyrinate a,c diamide. Cob(I)yrinate a,c diamide + ATP <=> Adenosyl cobyrinate a,c diamide + Triphosphate (R05220, EC 2.5.1.17). Catalysed by cob(I)alamin adenosyltransferase: PU629_19540.
  1-(5'-Phosphoribosyl)-5-amino-4-imidazolecarboxamide <=> 5-Amino-4-imidazolecarboxyamide. 1-(5'-Phosphoribosyl)-5-amino-4-imidazolecarboxamide + Diphosphate <=> 5-Amino-4-imidazolecarboxyamide + 5-Phospho-alpha-D-ribose 1-diphosphate (R04378, EC 2.4.2.7). Catalysed by adenine phosphoribosyltransferase: PU629_06855.
  Hypoxanthine <=> Adenine. Adenine + H2O <=> Hypoxanthine + Ammonia (R01244, EC 3.5.4.2). Catalysed by adenine deaminase: ade (PU629_19025), PU629_20185.
  Hypoxanthine <=> Deoxyinosine. Deoxyinosine + Orthophosphate <=> Hypoxanthine + 2-Deoxy-D-ribose 1-phosphate (R02748, EC 2.4.2.1). Catalysed by purine-nucleoside phosphorylase: deoD.
  IMP <=> Hypoxanthine. IMP + Diphosphate <=> Hypoxanthine + 5-Phospho-alpha-D-ribose 1-diphosphate (R01132, EC 2.4.2.8). Catalysed by hypoxanthine phosphoribosyltransferase: hpt.
  IMP <=> GMP. IMP + Ammonia + NADP+ <=> GMP + NADPH + H+ (R01134, EC 1.7.1.7). Catalysed by GMP reductase: guaC (PU629_18945).
  Dimethylallyl diphosphate <=> tRNA containing 6-isopentenyladenosine. Dimethylallyl diphosphate + tRNA adenine <=> Diphosphate + tRNA containing 6-isopentenyladenosine (R01122, EC 2.5.1.75). Catalysed by tRNA dimethylallyltransferase: miaA (PU629_15440).
  3-Methyl-2-oxobutanoic acid <=> L-Valine. L-Valine + H2O + NAD+ <=> 3-Methyl-2-oxobutanoic acid + Ammonia + NADH + H+ (R01434, EC 1.4.1.9). Catalysed by leucine dehydrogenase: bcd (PU629_08220).
  3-Methyl-2-oxobutanoic acid <=> [Dihydrolipoyllysine-residue (2-methylpropanoyl)transferase] S-(2-methylpropanoyl)dihydrolipoyllysine. 3-Methyl-2-oxobutanoic acid + Enzyme N6-(lipoyl)lysine <=> [Dihydrolipoyllysine-residue (2-methylpropanoyl)transferase] S-(2-methylpropanoyl)dihydrolipoyllysine + CO2 (R01701, EC 1.2.4.4). Catalysed by 2-oxoisovalerate dehydrogenase E1 component subunit alpha: PU629_08230; 2-oxoisovalerate dehydrogenase E1 component subunit beta: PU629_08235.
  2-Oxobutanoate <=> 2-(alpha-Hydroxypropyl)thiamine diphosphate. 2-Oxobutanoate + Thiamin diphosphate <=> 2-(alpha-Hydroxypropyl)thiamine diphosphate + CO2 (R10996, EC 1.2.4.4). Catalysed by 2-oxoisovalerate dehydrogenase E1 component subunit alpha: PU629_08230; 2-oxoisovalerate dehydrogenase E1 component subunit beta: PU629_08235.
  2-(alpha-Hydroxypropyl)thiamine diphosphate <=> Enzyme N6-(S-propyldihydrolipoyl)lysine. 2-(alpha-Hydroxypropyl)thiamine diphosphate + Enzyme N6-(lipoyl)lysine <=> Enzyme N6-(S-propyldihydrolipoyl)lysine + Thiamin diphosphate (R10997, EC 1.2.4.4). Catalysed by 2-oxoisovalerate dehydrogenase E1 component subunit alpha: PU629_08230; 2-oxoisovalerate dehydrogenase E1 component subunit beta: PU629_08235.
  (S)-3-Methyl-2-oxopentanoic acid <=> L-Isoleucine. L-Isoleucine + NAD+ + H2O <=> (S)-3-Methyl-2-oxopentanoic acid + Ammonia + NADH + H+ (R02196, EC 1.4.1.9). Catalysed by leucine dehydrogenase: bcd.
  (S)-3-Methyl-2-oxopentanoic acid <=> [Dihydrolipoyllysine-residue (2-methylpropanoyl)transferase] S-(2-methylbutanoyl)dihydrolipoyllysine. (S)-3-Methyl-2-oxopentanoic acid + Enzyme N6-(lipoyl)lysine <=> [Dihydrolipoyllysine-residue (2-methylpropanoyl)transferase] S-(2-methylbutanoyl)dihydrolipoyllysine + CO2 (R04225, EC 1.2.4.4). Catalysed by 2-oxoisovalerate dehydrogenase E1 component subunit alpha: PU629_08230; 2-oxoisovalerate dehydrogenase E1 component subunit beta: PU629_08235.
  (S)-2-Methylbutanoyl-CoA <=> [Dihydrolipoyllysine-residue (2-methylpropanoyl)transferase] S-(2-methylbutanoyl)dihydrolipoyllysine. (S)-2-Methylbutanoyl-CoA + Enzyme N6-(dihydrolipoyl)lysine <=> CoA + [Dihydrolipoyllysine-residue (2-methylpropanoyl)transferase] S-(2-methylbutanoyl)dihydrolipoyllysine (R03174, EC 2.3.1.168). Catalysed by 2-oxoisovalerate dehydrogenase E2 component (dihydrolipoyl transacylase): PU629_08240.
  alpha-D-Glucose <=> D-Fructose (R00878, EC 5.3.1.5). Catalysed by xylose isomerase: xylA (PU629_14175).
